EMBL GEMs Planomonospora sphaerica JCM 9374: Nitrogen metabolism
Organism: Planomonospora sphaerica JCM 9374
10 reactions and 12 genes.
The model file names no subsystems; reactions are grouped by the subsystem or pathway that their identifiers have in BiGG, VMH, KEGG or MetaCyc, so a group may be only a fragment of its pathway.

1. Allantoinase (ALLTN), EC 3.5.2.5
   Allantoin + H2O -> Allantoate + H+  (cytosol)
   Genes: WP_068894219.1

2. Carbamate kinase (CBMKr), EC 2.7.2.2
   ATP + CO2 + Ammonium <-> ADP + Carbamoyl phosphate + 2 H+  (cytosol)
   Genes: WP_068901631.1 or WP_084008123.1

3. GLYCL 2 (GLYCL_2), EC 2.1.2.10
   CO2 + 5,10-Methylenetetrahydrofolate + Nicotinamide adenine dinucleotide - reduced + Ammonium -> Glycine + Nicotinamide adenine dinucleotide + 5,6,7,8-Tetrahydrofolate  (cytosol)
   Genes: WP_068894966.1

4. Carboxylic acid dissociation (H2CO3D)
   CO2 + H2O <-> Carbonic acid  (cytosol)
   Genes: WP_068896079.1

5. Nitric oxide dioxygenase (NODOx), EC 1.14.12.17
   Nicotinamide adenine dinucleotide - reduced + 2 Nitric oxide + 2 O2 -> H+ + Nicotinamide adenine dinucleotide + 2 Nitrate  (cytosol)
   Genes: WP_068903466.1

6. Ferredoxin-nitrate reductase (NAR_syn), EC 1.7.7.2
   2 H+ + Nitrate + 2 Reduced ferredoxin -> H2O + Nitrite + 2 Oxidized ferredoxin  (cytosol)
   Genes: WP_068902756.1

7. Nitrite reductase (NADH) (NTRIRx)
   4 H+ + 3 Nicotinamide adenine dinucleotide - reduced + Nitrite -> H2O + 3 Nicotinamide adenine dinucleotide + Ammonium hydroxide  (cytosol)
   Genes: (WP_068899209.1 and WP_068899343.1) or (WP_068895931.1 and WP_068899344.1 and WP_068899346.1)

8. Nitrite reductase (NADPH) (NTRIRy), EC 1.7.1.4
   4 H+ + 3 Nicotinamide adenine dinucleotide phosphate - reduced + Nitrite -> H2O + 3 Nicotinamide adenine dinucleotide phosphate + Ammonium hydroxide  (cytosol)
   Genes: (WP_068899209.1 and WP_068899343.1) or (WP_068895931.1 and WP_068899344.1 and WP_068899346.1)

9. Nitric oxide dioxygenase (NODOy), EC 1.14.12.17
   Nicotinamide adenine dinucleotide phosphate - reduced + 2 Nitric oxide + 2 O2 -> H+ + Nicotinamide adenine dinucleotide phosphate + 2 Nitrate  (cytosol)
   Genes: WP_068903466.1

10. Ureidoglycolate hydrolase (UGLYCH), EC 3.5.3.19
   2 H+ + H2O + (-)-Ureidoglycolate -> CO2 + Glyoxylate + 2 Ammonium  (cytosol)

Genes: WP_068894219.1, WP_068901631.1, WP_084008123.1, WP_068894966.1, WP_068896079.1, WP_068902756.1, WP_068903466.1, WP_068899209.1, WP_068899343.1, WP_068895931.1, WP_068899344.1, WP_068899346.1